Reactions with no subsystem in an organism or community that the file does not name
Subsystem of sc_annotated_hierarchical (weilandtd/flux-transfomer), a genome-scale metabolic model of an organism or community that the file does not name. It holds 65 reactions.

reaction | equation | compartment | EC | gene rule | PMID
AASADy_c | L-2-aminoadipate + ATP + H+ + NADPH → L-allysine + AMP + NADP(+) + diphosphate | cytosol | - | - | -
G6PDH2i_c | D-glucose 6-phosphate + NADP(+) → 6-O-phosphono-D-glucono-1,5-lactone + H+ + NADPH | cytosol | - | - | -
ICDHyi_c | isocitrate + NADP(+) → 2-oxoglutarate + carbon dioxide + NADPH | cytosol | - | - | -
ACACT40ir_c | 2 acetyl-CoA → acetoacetyl-CoA + coenzyme A | cytosol | - | - | -
ADSL2i_c | 5'-phosphoribosyl-4-(N-succinocarboxamide)-5-aminoimidazole → AICAR + fumarate | cytosol | - | - | -
AGPRi_m | N-acetyl-L-gamma-glutamyl phosphate + H+ + NADPH → 2-acetamido-5-oxopentanoate + NADP(+) + phosphate | mitochondrion | - | - | -
ACOTAi_m | 2-acetamido-5-oxopentanoate + L-glutamate → N(2)-acetyl-L-ornithine + 2-oxoglutarate | mitochondrion | - | - | -
ORNTACi_m | N(2)-acetyl-L-ornithine + L-glutamate → N-acetyl-L-glutamate + ornithine | mitochondrion | - | - | -
ICDHyi_m | isocitrate + NADP(+) → 2-oxoglutarate + carbon dioxide + NADPH | mitochondrion | - | - | -
C22STDSy_c | ergosta-5,7,24(28)-trien-3beta-ol + H+ + NADPH + oxygen → ergosta-5,7,22,24(28)-tetraen-3beta-ol + 2 H2O + NADP(+) | cytosol | - | - | -
C24STR_c | ergosta-5,7,22,24(28)-tetraen-3beta-ol + H+ + NADPH → ergosterol + NADP(+) | cytosol | - | - | -
STATg_c | Acyl-CoA + ergosterol → coenzyme A + ergosterol ester | cytosol | - | - | -
C4STMO3_c | NADPH + oxygen + zymosterol intermediate 1b → H2O + NADP(+) + zymosterol intermediate 1c | cytosol | - | - | -
C4STMO4_c | 14-demethyllanosterol + 2 H+ + 3 NADPH + 3 oxygen → 4beta-methylzymosterol-4alpha-carboxylic acid + 4 H2O + 3 NADP(+) | cytosol | - | - | -
CDPDAGS_c | CTP + H+ + Phosphatidate → CDP-diacylglycerol + diphosphate | cytosol | - | - | -
PAILS_c | CDP-diacylglycerol + myo-inositol → CMP + H+ + 1-Phosphatidyl-1D-myo-inositol | cytosol | - | - | -
lumpIPC_c | 2 hexacosanoyl-CoA + 6 NADPH + 2 oxygen + 4 1-Phosphatidyl-1D-myo-inositol + 4 palmitoyl-CoA + 4 L-serine + 2 tetracosanoyl-CoA → 4 carbon dioxide + 8 coenzyme A + 4 Diacylglycerol + 2 H2O + 2 H+ + 2 Mass of inositol-P-ceramide (C24 acyl) in biomass + 2 Mass of inositol-P-ceramide (C26 acyl) in biomass + 6 NADP(+) | cytosol | - | - | -
DGAT_c | Acyl-CoA + Diacylglycerol → coenzyme A + Triacylglycerol | cytosol | - | - | -
PSSA_c | CDP-diacylglycerol + L-serine → CMP + 2 H+ + Phosphatidyl-L-serine | cytosol | - | - | -
PSD_c | 2 H+ + Phosphatidyl-L-serine → carbon dioxide + Phosphatidylethanolamine | cytosol | - | - | -
PEMT_c | S-adenosyl-L-methionine + Phosphatidylethanolamine → S-adenosyl-L-homocysteine + H+ + Phosphatidyl-N-methylethanolamine | cytosol | - | - | -
PMEMT_c | S-adenosyl-L-methionine + Phosphatidyl-N-methylethanolamine → S-adenosyl-L-homocysteine + H+ + Phosphatidyl-N,N-dimethylethanolamine | cytosol | - | - | -
PDMEMT_c | S-adenosyl-L-methionine + Phosphatidyl-N,N-dimethylethanolamine → S-adenosyl-L-homocysteine + H+ + Phosphatidylcholine | cytosol | - | - | -
DHFRi_c | dihydrofolic acid + H+ + NADPH → NADP(+) + THF | cytosol | - | - | -
DOLPMMT_c | dolichyl D-mannosyl phosphate → dolichyl phosphate + H+ + Mannan C6H10O5 | cytosol | - | - | -
CARB_c | 1.50986 (1->3)-beta-D-glucan + 0.397331 (1->6)-beta-D-glucan + 52.1573 ATP + 0.000651304 Calcium ion + 0.0356976 chitin + 5.77361e-05 Copper(II) ion + 0.000336288 iron + 0.727924 Glycogen C6H10O5 + 47.3445 H2O + 0.305723 Potassium ion + 0.972981 Mannan C6H10O5 + 0.0322142 Magnesium ion + 4.7607e-05 Manganese(II) ion + 0.0158131 sulphate + 0.0364877 trehalose + 0.000798177 Zinc(II) ion → 49.7264 ADP + 2.38197 AMP + CARB_c biomass precursor + 49.7264 H+ + 49.6729 phosphate + 2.59749 diphosphate | cytosol | - | - | -
BIOMASS | 0.3949 CARB_c biomass precursor + 0.00354 DNA_c biomass precursor + 0.02529 LIPID_c biomass precursor + 0.4888 PROTEIN_c biomass precursor + 0.0874 RNA_c biomass precursor → | cytosol | - | - | -
G5SDy_c | L-gamma-glutamyl phosphate + H+ + NADPH → L-glutamic 5-semialdehyde + NADP(+) + phosphate | cytosol | - | - | -
G5SADr_c | L-glutamic 5-semialdehyde → 1-pyrroline-5-carboxylate + H2O + H+ | cytosol | - | - | -
HCITR_m | homocitrate → H2O + but-1-ene-1,2,4-tricarboxylic acid | mitochondrion | - | - | -
KARA1i_m | 2-acetyllactic acid + H+ + NADPH → (R)-2,3-dihydroxy-3-methylbutanoate + NADP(+) | mitochondrion | - | - | -
KARA2i_m | (S)-2-acetyl-2-hydroxybutanoate + H+ + NADPH → (2R,3R)-2,3-dihydroxy-3-methylpentanoate + NADP(+) | mitochondrion | - | - | -
LNS14DMy_c | 2 H+ + lanosterol + 3 NADPH + 3 oxygen → 4,4-dimethyl-5alpha-cholesta-8,14,24-trien-3beta-ol + formate + 4 H2O + 3 NADP(+) | cytosol | - | - | -
M1PS_c | D-glucose 6-phosphate → 1D-myo-inositol 1-phosphate | cytosol | - | - | -
PRAGSi_c | ATP + L-glycine + 5-phosphoribosylamine → ADP + 5-phospho-ribosyl-glycineamide + H+ + phosphate | cytosol | - | - | -
RLFC2O_m | 2 ferricytochrome c + (R)-lactate → 2 ferrocytochrome c + 2 H+ + pyruvate | mitochondrion | - | - | -
SHK3Di_c | 3-dehydroshikimate + H+ + NADPH → NADP(+) + shikimate | cytosol | - | - | -
SQLEy_c | H+ + NADPH + oxygen + squalene → (S)-2,3-epoxysqualene + H2O + NADP(+) | cytosol | - | - | -
lumpFACOA160_c | 8 acetyl-CoA + 7 ATP + 14 H+ + 7 bicarbonate + 14 NADPH → 7 ADP + 7 carbon dioxide + 7 coenzyme A + 7 H2O + 14 NADP(+) + 7 phosphate + palmitoyl-CoA | cytosol | - | - | -
ACOADS160_c | H+ + NADH + oxygen + palmitoyl-CoA → 2 H2O + palmitoleoyl-CoA + NAD | cytosol | - | - | -
compACYLCOA_c | 0.554586 palmitoleoyl-CoA + 0.203479 oleoyl-CoA + 0.18897 palmitoyl-CoA + 0.052965 stearoyl-CoA → Acyl-CoA | cytosol | - | - | -
G3PAT_c | Acyl-CoA + glycerol 3-phosphate → 1-Acyl-sn-glycerol 3-phosphate + coenzyme A | cytosol | - | - | -
lumpFREEFA_c | H2O + 0.554586 palmitoleoyl-CoA + 0.203479 oleoyl-CoA + 0.18897 palmitoyl-CoA + 0.052965 stearoyl-CoA → coenzyme A + free fatty acid synthesis for biomass (via thioesterase) + H+ | cytosol | - | - | -
lumpFACOA180_c | acetyl-CoA + ATP + 2 H+ + bicarbonate + 2 NADPH + palmitoyl-CoA → ADP + carbon dioxide + coenzyme A + H2O + 2 NADP(+) + phosphate + stearoyl-CoA | cytosol | - | - | -
ACOADS180_c | H+ + NADH + oxygen + stearoyl-CoA → 2 H2O + NAD + oleoyl-CoA | cytosol | - | - | -
lumpFACOA200_c | acetyl-CoA + ATP + 2 H+ + bicarbonate + 2 NADPH + stearoyl-CoA → ADP + carbon dioxide + coenzyme A + H2O + icosanoyl-CoA + 2 NADP(+) + phosphate | cytosol | - | - | -
lumpFACOA220_c | acetyl-CoA + ATP + 2 H+ + bicarbonate + icosanoyl-CoA + 2 NADPH → ADP + carbon dioxide + coenzyme A + docosanoyl-CoA + H2O + 2 NADP(+) + phosphate | cytosol | - | - | -
lumpFACOA240_c | acetyl-CoA + ATP + docosanoyl-CoA + 2 H+ + bicarbonate + 2 NADPH → ADP + carbon dioxide + coenzyme A + H2O + 2 NADP(+) + phosphate + tetracosanoyl-CoA | cytosol | - | - | -
lumpFACOA260_c | acetyl-CoA + ATP + 6 H+ + bicarbonate + 2 NADPH + tetracosanoyl-CoA → ADP + carbon dioxide + coenzyme A + H2O + hexacosanoyl-CoA + 2 NADP(+) + phosphate | cytosol | - | - | -
NADHq6_m | H+ + NADH + ubiquinone-6 → NAD + ubiquinol-6 | mitochondrion | - | - | -
SUCDq6_m | ubiquinone-6 + succinate ⇌ fumarate + ubiquinol-6 | mitochondrion | - | - | -
TKThalf_c | D-xylulose 5-phosphate ⇌ glyceraldehyde 3-phosphate + C2 keto fragment in transketolase | cytosol | - | - | -
G3PD1i_c | dihydroxyacetone phosphate + H+ + NADH → glycerol 3-phosphate + NAD | cytosol | - | - | -
ALCD2i2_m | acetaldehyde + H+ + NADH → ethanol + NAD | mitochondrion | - | - | -
G5SADr_m | 1-pyrroline-5-carboxylate + H2O + H+ → L-glutamic 5-semialdehyde | mitochondrion | - | - | -
P5CD2_m | L-glutamic 5-semialdehyde + H2O + NAD → L-glutamate + 2 H+ + NADH | mitochondrion | - | - | -
ASPTAi_m | L-glutamate + oxaloacetate → 2-oxoglutarate + L-aspartate | mitochondrion | - | - | -
ETFOXRq6_m | FADH2 + ubiquinone-6 → FAD + H+ + ubiquinol-6 | mitochondrion | - | - | -
PROTEIN_c | 0.942136 L-alanine + 0.372226 L-arginine + 0.447443 L-asparagine + 0.447443 L-aspartate + 105.344 ATP + 0.00131547 Calcium ion + 0.000116612 Copper(II) ion + 0.0135004 L-cysteine + 0.000679214 iron + 0.746379 L-glutamine + 0.746379 L-glutamate + 0.857275 L-glycine + 95.6236 H2O + 0.186113 L-histidine + 0.567981 L-isoleucine + 0.617482 Potassium ion + 0.772416 L-leucine + 0.633556 L-lysine + 0.109932 L-methionine + 0.0650644 Magnesium ion + 9.61538e-05 Manganese(II) ion + 0.362582 L-phenylalanine + 0.406941 L-proline + 0.513979 L-serine + 0.0319384 sulphate + 0.537124 L-threonine + 0.06268 L-tryptophan + 0.189006 L-tyrosine + 0.706843 L-valine + 0.00161211 Zinc(II) ion → 100.435 ADP + 4.81097 AMP + PROTEIN_c biomass precursor + 100.435 H+ + 100.327 phosphate + 5.24626 diphosphate | cytosol | - | - | -
RNA_c | 141.398 ATP + 0.00176568 Calcium ion + 1.07256 CTP + 0.000156522 Copper(II) ion + 0.00091167 iron + 1.10376 GTP + 128.35 H2O + 0.82881 Potassium ion + 0.0873323 Magnesium ion + 0.000129062 Manganese(II) ion + 0.0428691 sulphate + 1.43729 UTP + 0.00216384 Zinc(II) ion → 134.808 ADP + 6.45748 AMP + RNA_c biomass precursor + 134.808 H+ + 134.663 phosphate + 7.04175 diphosphate | cytosol | - | - | -
DNA_c | 872.75 ATP + 0.0108983 Calcium ion + 0.000966102 Copper(II) ion + 1.11667 dATP + 0.753672 dCTP + 0.753672 dGTP + 1.11667 dTTP + 0.00562712 iron + 792.217 H2O + 5.11568 Potassium ion + 0.539042 Magnesium ion + 0.00079661 Manganese(II) ion + 0.264602 sulphate + 0.0133559 Zinc(II) ion → 832.075 ADP + 39.8576 AMP + DNA_c biomass precursor + 832.075 H+ + 831.18 phosphate + 43.4639 diphosphate | cytosol | - | - | -
G3PD1i_m | dihydroxyacetone phosphate + H+ + NADH → glycerol 3-phosphate + NAD | mitochondrion | - | - | -
G3PDf_m | FAD + glycerol 3-phosphate + H+ → dihydroxyacetone phosphate + FADH2 | mitochondrion | - | - | -
ALCD2i2_c | acetaldehyde + H+ + NADH → ethanol + NAD | cytosol | - | - | -
ALCD2i1_c | ethanol + NAD → acetaldehyde + H+ + NADH | cytosol | - | - | -